O-Antigen nucleotide sugar biosynthesis - Caballeronia sp. NK8
KEGG pathway cabk00541
Organism: Caballeronia sp. NK8 (Prokaryotes > Bacteria > Betaproteobacteria > Caballeronia)
Derived from the reference map by orthology, which does not show that the pathway is active here.
Class: Metabolism > Glycan biosynthesis and metabolism

[ADP-LDmanHep biosynthesis, sedoheptulose-7P => ADP-LDmanHep (module M00064, complete in this genome)]
(1) Sedoheptulose 7-phosphate <=> D-glycero-beta-D-manno-Heptose 7-phosphate (R05645, EC 5.3.1.28). Catalysed by D-sedoheptulose 7-phosphate isomerase: NK8_28790.
(2) D-glycero-beta-D-manno-Heptose 7-phosphate => D-glycero-beta-D-manno-Heptose 1,7-bisphosphate. ATP + D-glycero-beta-D-manno-Heptose 7-phosphate <=> ADP + D-glycero-beta-D-manno-Heptose 1,7-bisphosphate (R05646, EC 2.7.1.167). Catalysed by D-glycero-beta-D-manno-heptose-7-phosphate kinase: rfaE1 (NK8_20750).
(3) D-glycero-beta-D-manno-Heptose 1,7-bisphosphate => D-glycero-beta-D-manno-Heptose 1-phosphate. D-glycero-beta-D-manno-Heptose 1,7-bisphosphate + H2O <=> D-glycero-beta-D-manno-Heptose 1-phosphate + Orthophosphate (R05647, EC 3.1.3.82). Catalysed by D-glycero-D-manno-heptose 1,7-bisphosphate phosphatase: gmhB (NK8_03880).
(4) D-glycero-beta-D-manno-Heptose 1-phosphate => ADP-D-glycero-beta-D-manno-heptose. ATP + D-glycero-beta-D-manno-Heptose 1-phosphate <=> Diphosphate + ADP-D-glycero-beta-D-manno-heptose (R05644, EC 2.7.7.70). Catalysed by D-glycero-beta-D-manno-heptose 1-phosphate adenylyltransferase: rfaE2 (NK8_01550).
(5) ADP-D-glycero-beta-D-manno-heptose <=> ADP-L-glycero-beta-D-manno-heptose (R05176, EC 5.1.3.20). Catalysed by ADP-L-glycero-D-manno-heptose 6-epimerase: rfaD (NK8_20740).

[CMP-KDO biosynthesis, ribulose-5P => CMP-KDO (module M00063, complete in this genome)]
(1) D-Ribulose 5-phosphate <=> D-Arabinose 5-phosphate. D-Arabinose 5-phosphate <=> D-Ribulose 5-phosphate (R01530, EC 5.3.1.13). Catalysed by arabinose-5-phosphate isomerase: NK8_02520.
(2) D-Arabinose 5-phosphate => 3-Deoxy-D-manno-octulosonate 8-phosphate. 3-Deoxy-D-manno-octulosonate 8-phosphate + Orthophosphate <=> Phosphoenolpyruvate + D-Arabinose 5-phosphate + H2O (R03254, EC 2.5.1.55). Catalysed by 2-dehydro-3-deoxyphosphooctonate aldolase (KDO 8-P synthase): kdsA (NK8_18340).
(3) 3-Deoxy-D-manno-octulosonate 8-phosphate => 3-Deoxy-D-manno-octulosonate. 3-Deoxy-D-manno-octulosonate 8-phosphate + H2O <=> 3-Deoxy-D-manno-octulosonate + Orthophosphate (R03350, EC 3.1.3.45). Catalysed by 3-deoxy-D-manno-octulosonate 8-phosphate phosphatase (KDO 8-P phosphatase): NK8_02510.
(4) 3-Deoxy-D-manno-octulosonate => CMP-3-deoxy-D-manno-octulosonate. CTP + 3-Deoxy-D-manno-octulosonate <=> Diphosphate + CMP-3-deoxy-D-manno-octulosonate (R03351, EC 2.7.7.38). Catalysed by 3-deoxy-manno-octulosonate cytidylyltransferase (CMP-KDO synthetase): kdsB (NK8_22440).

[dTDP-L-Rha biosynthesis, Glc-1P => dTDP-L-Rha (module M00793, complete in this genome)]
(1) D-Glucose 1-phosphate => dTDP-glucose. dTTP + D-Glucose 1-phosphate <=> Diphosphate + dTDP-glucose (R02328, EC 2.7.7.24). Catalysed by glucose-1-phosphate thymidylyltransferase: rfbA (NK8_21960).
(2) dTDP-glucose => dTDP-4-oxo-6-deoxy-D-glucose. dTDP-glucose <=> dTDP-4-oxo-6-deoxy-D-glucose + H2O (R06513, EC 4.2.1.46). Catalysed by dTDP-glucose 4,6-dehydratase: rfbB (NK8_21970).
(3) dTDP-4-oxo-6-deoxy-D-glucose <=> dTDP-4-dehydro-beta-L-rhamnose (R06514, EC 5.1.3.13). Catalysed by dTDP-4-dehydrorhamnose 3,5-epimerase: rfbC (NK8_21950).
(4) dTDP-4-dehydro-beta-L-rhamnose => dTDP-L-rhamnose. dTDP-L-rhamnose + NADP+ <=> dTDP-4-dehydro-beta-L-rhamnose + NADPH + H+ (R02777, EC 1.1.1.133). Catalysed by dTDP-4-dehydrorhamnose reductase: NK8_17290, rfbD (NK8_21940).

[UDP-GalNAcA biosynthesis, UDP-GlcNAc => UDP-GalNAcA (module M01036, complete in this genome)]
(1) UDP-N-acetyl-alpha-D-glucosamine => UDP-N-acetyl-2-amino-2-deoxy-D-glucuronate. UDP-N-acetyl-alpha-D-glucosamine + 2 NAD+ + H2O <=> UDP-N-acetyl-2-amino-2-deoxy-D-glucuronate + 2 NADH + 2 H+ (R00421, EC 1.1.1.136). Catalysed by UDP-N-acetyl-D-glucosamine/UDP-N-acetyl-D-galactosamine dehydrogenase: tviB (NK8_81560).
(2) UDP-N-acetyl-2-amino-2-deoxy-D-glucuronate <=> UDP-N-acetyl-D-galactosaminuronic acid (R08706, EC 5.1.3.45). Catalysed by UDP-N-acetylglucosamine/UDP-N-acetyl-alpha-D-glucosaminouronate 4-epimerase: NK8_81540.
(3) From the substrate of step 1: UDP-N-acetyl-alpha-D-glucosamine <=> UDP-N-acetyl-D-galactosamine (R00418, EC 5.1.3.7). Catalysed by UDP-N-acetylglucosamine/UDP-N-acetyl-alpha-D-glucosaminouronate 4-epimerase: NK8_81540.
(4) UDP-N-acetyl-D-galactosamine => UDP-N-acetyl-D-galactosaminuronic acid. UDP-N-acetyl-D-galactosamine + 2 NAD+ + H2O <=> UDP-N-acetyl-D-galactosaminuronic acid + 2 NADH + 2 H+ (R06894, EC 1.1.1.-). Catalysed by UDP-N-acetyl-D-glucosamine/UDP-N-acetyl-D-galactosamine dehydrogenase: tviB.

[GDP-D-Rha4N biosynthesis, Fru-6P => GDP-D-Rha4N (module M01006, complete in this genome)]
(1) D-Fructose 6-phosphate => D-Mannose 6-phosphate. D-Mannose 6-phosphate <=> D-Fructose 6-phosphate (R00772, EC 5.3.1.8). Catalysed by mannose-1-phosphate guanylyltransferase / mannose-6-phosphate isomerase: NK8_21520, NK8_80530.
(2) D-Mannose 6-phosphate <=> D-Mannose 1-phosphate (R01818, EC 5.4.2.8). Catalysed by phosphomannomutase / phosphoglucomutase: NK8_21370.
(3) D-Mannose 1-phosphate <=> GDP-mannose. GTP + D-Mannose 1-phosphate <=> Diphosphate + GDP-mannose (R00885, EC 2.7.7.13). Catalysed by mannose-1-phosphate guanylyltransferase / mannose-6-phosphate isomerase: NK8_21520, NK8_80530.
(4) GDP-mannose => GDP-4-dehydro-6-deoxy-D-mannose. GDP-mannose <=> GDP-4-dehydro-6-deoxy-D-mannose + H2O (R00888, EC 4.2.1.47). Catalysed by GDPmannose 4,6-dehydratase: gmd (NK8_80600).
(5) GDP-4-dehydro-6-deoxy-D-mannose => GDP-4-amino-4,6-dideoxy-alpha-D-mannose. GDP-4-amino-4,6-dideoxy-alpha-D-mannose + 2-Oxoglutarate <=> GDP-4-dehydro-6-deoxy-D-mannose + L-Glutamate (R10460, EC 2.6.1.102). Catalysed by perosamine synthetase: NK8_80540.

[UDP-ManNAcA biosynthesis, UDP-GlcNAc => UDP-ManNAcA (module M01014, complete in this genome)]
(1) UDP-N-acetyl-alpha-D-glucosamine <=> UDP-N-acetyl-D-mannosamine (R00420, EC 5.1.3.14). Catalysed by UDP-N-acetylglucosamine 2-epimerase (non-hydrolysing): NK8_22220, wecB (NK8_26820), wecB (NK8_50540).
(2) UDP-N-acetyl-D-mannosamine => UDP-N-acetyl-D-mannosaminouronate. UDP-N-acetyl-D-mannosamine + 2 NAD+ + H2O <=> UDP-N-acetyl-D-mannosaminouronate + 2 NADH + 2 H+ (R03317, EC 1.1.1.336). Catalysed by UDP-N-acetyl-D-mannosaminuronic acid dehydrogenase: wecC (NK8_26830).

[Und-P-alpha-L-Ara4N biosynthesis, UDP-Glc => UDP-L-Ara4FN => Und-P-alpha-L-Ara4N (module M00761, partly present)]
(1) UDP-glucose => UDP-glucuronate. UDP-glucose + H2O + 2 NAD+ <=> UDP-glucuronate + 2 NADH + 2 H+ (R00286, EC 1.1.1.22). Catalysed by UDPglucose 6-dehydrogenase: NK8_20760.
(2) UDP-glucuronate => UDP-L-Ara4O. Reaction R07658. No gene is listed for this step.
(3) UDP-L-Ara4O => UDP-L-Ara4N. Reaction R07659. No gene is listed for this step.
(4) UDP-L-Ara4N => UDP-L-Ara4FN. Reaction R07660. No gene is listed for this step.
(5) UDP-L-Ara4FN => Undecaprenyl phosphate alpha-L-Ara4FN. UDP-L-Ara4FN + di-trans,poly-cis-Undecaprenyl phosphate <=> Undecaprenyl phosphate alpha-L-Ara4FN + UDP (R07661, EC 2.4.2.53). Catalysed by undecaprenyl-phosphate 4-deoxy-4-formamido-L-arabinose transferase: NK8_13570.
(6) Undecaprenyl phosphate alpha-L-Ara4FN => Undecaprenyl phosphate alpha-L-Ara4N. Undecaprenyl phosphate alpha-L-Ara4FN + H2O <=> Undecaprenyl phosphate alpha-L-Ara4N + Formate (R07662, EC 3.5.1.-). Catalysed by undecaprenyl phosphate-alpha-L-ara4FN deformylase: NK8_13540.

[GDP-DDmanHep biosynthesis, sedoheptulose-7P => GDP-DDmanHep (module M01028, partly present)]
(1) Sedoheptulose 7-phosphate <=> D-glycero-alpha-D-manno-Heptose 7-phosphate (R09769, EC 5.3.1.28). Catalysed by D-sedoheptulose 7-phosphate isomerase: NK8_28790.
(2) D-glycero-alpha-D-manno-Heptose 7-phosphate => D-glycero-alpha-D-manno-Heptose 1,7-bisphosphate. Reaction R09770. No gene is listed for this step.
(3) D-glycero-alpha-D-manno-Heptose 1,7-bisphosphate => D-glycero-alpha-D-manno-Heptose 1-phosphate. D-glycero-alpha-D-manno-Heptose 1,7-bisphosphate + H2O <=> D-glycero-alpha-D-manno-Heptose 1-phosphate + Orthophosphate (R09771, EC 3.1.3.83). Catalysed by D-glycero-D-manno-heptose 1,7-bisphosphate phosphatase: gmhB.
(4) D-glycero-alpha-D-manno-Heptose 1-phosphate => GDP-D-glycero-alpha-D-manno-heptose. Reaction R09772. No gene is listed for this step.

[Further reactions]
* CDP-4-dehydro-6-deoxy-D-glucose => CDP-4-dehydro-3,6-dideoxy-D-glucose. CDP-4-dehydro-3,6-dideoxy-D-glucose + NAD+ + H2O <=> CDP-4-dehydro-6-deoxy-D-glucose + NADH + H+ (R03391, EC 1.17.1.1). Catalysed by CDP-4-dehydro-6-deoxyglucose reductase, E3: NK8_06330, NK8_64150.
* CDP-4-dehydro-6-deoxy-D-glucose => CDP-4-dehydro-3,6-dideoxy-D-glucose. CDP-4-dehydro-3,6-dideoxy-D-glucose + NADP+ + H2O <=> CDP-4-dehydro-6-deoxy-D-glucose + NADPH + H+ (R03392, EC 1.17.1.1). Catalysed by CDP-4-dehydro-6-deoxyglucose reductase, E3: NK8_06330, NK8_64150.
* dTDP-4-oxo-6-deoxy-D-glucose => dTDP-4-amino-4,6-dideoxy-D-glucose. dTDP-4-amino-4,6-dideoxy-D-glucose + 2-Oxoglutarate <=> dTDP-4-oxo-6-deoxy-D-glucose + L-Glutamate (R02773, EC 2.6.1.33). Catalysed by dTDP-4-amino-4,6-dideoxy-D-glucose transaminase: vioA (NK8_01070).
* GDP-4-dehydro-6-deoxy-D-mannose => GDP-L-fucose. GDP-L-fucose + NADP+ <=> GDP-4-dehydro-6-deoxy-D-mannose + NADPH + H+ (R05692, EC 1.1.1.271). Catalysed by GDP-L-fucose synthase: NK8_80560.
* D-Glucose 1-phosphate <=> UDP-glucose. UTP + D-Glucose 1-phosphate <=> Diphosphate + UDP-glucose (R00289, EC 2.7.7.9). Catalysed by UTP--glucose-1-phosphate uridylyltransferase: galU (NK8_18860).
* N-Acetyl-alpha-D-glucosamine 1-phosphate => UDP-N-acetyl-alpha-D-glucosamine. UTP + N-Acetyl-alpha-D-glucosamine 1-phosphate <=> Diphosphate + UDP-N-acetyl-alpha-D-glucosamine (R00416, EC 2.7.7.23). Catalysed by bifunctional UDP-N-acetylglucosamine pyrophosphorylase / glucosamine-1-phosphate N-acetyltransferase: glmU (NK8_26610).

[Compounds on the reference map, across all species]
UDP-glucose; UDP-N-acetyl-alpha-D-glucosamine; GDP-mannose; D-Glucose 1-phosphate; CMP-N-acetylneuraminate; UDP-glucuronate; D-Ribulose 5-phosphate; UDP-N-acetyl-D-galactosamine; N-Acetylneuraminate; D-Mannose 6-phosphate; GDP-L-fucose; CDP-glucose; D-Mannose 1-phosphate; N-Acetyl-D-mannosamine; dTDP-4-dehydro-beta-L-rhamnose; dTDP-glucose; Ferricytochrome b5; Ferrocytochrome b5; D-Arabinose 5-phosphate; UDP-N-acetyl-D-mannosamine; 3-Deoxy-D-manno-octulosonate; CDP-4-dehydro-6-deoxy-D-glucose; GDP-4-dehydro-6-deoxy-D-mannose; CDP-abequose; UDP-L-rhamnose; UDP-L-iduronate; GDP-6-deoxy-D-talose; GDP-6-deoxy-D-mannose; dTDP-6-deoxy-beta-L-talose; dTDP-L-rhamnose; N-Glycoloyl-neuraminate; CDP-3,6-dideoxy-D-glucose; CDP-3,6-dideoxy-D-mannose; CMP-N-glycoloylneuraminate; UDP-4-dehydro-6-deoxy-D-glucose; CMP-3-deoxy-D-manno-octulosonate; N-Acetyl-D-mannosamine 6-phosphate; dTDP-4-amino-4,6-dideoxy-D-glucose; CDP-4-dehydro-3,6-dideoxy-D-glucose; dTDP-4-amino-4,6-dideoxy-D-galactose; 3-Deoxy-D-manno-octulosonate 8-phosphate; N-Acetyl-alpha-D-glucosamine 1-phosphate; UDP-N-acetyl-2-amino-2-deoxy-D-glucuronate; UDP-2-acetamido-4-dehydro-2,6-dideoxyglucose; UDP-2-acetamido-4-amino-2,4,6-trideoxy-alpha-D-glucose; Sedoheptulose 7-phosphate; dTDP-4-acetamido-4,6-dideoxy-D-glucose; UDP-N-acetyl-D-mannosaminouronate; N-Acetylneuraminate 9-phosphate; ADP-D-glycero-beta-D-manno-heptose; ADP-L-glycero-beta-D-manno-heptose; dTDP-D-fucose; D-glycero-beta-D-manno-Heptose 7-phosphate; D-glycero-beta-D-manno-Heptose 1-phosphate; D-glycero-beta-D-manno-Heptose 1,7-bisphosphate; dTDP-4-oxo-6-deoxy-D-glucose; dTDP-3-oxo-6-deoxy-D-glucose; dTDP-3-amino-3,6-dideoxy-D-glucose; UDP-N-acetyl-D-galactosaminuronic acid; UDP-L-Ara4N; UDP-L-Ara4FN; UDP-L-Ara4O; Undecaprenyl phosphate alpha-L-Ara4FN; Undecaprenyl phosphate alpha-L-Ara4N; CDP-4-dehydro-3,6-dideoxy-D-glucose epimer; CDP-ascarylose; UDP-4-keto-rhamnose; UDP-2,3-diacetamido-2,3-dideoxy-alpha-D-glucuronate; UDP-2,3-diacetamido-2,3-dideoxy-alpha-D-mannuronate; UDP-2-acetamido-2,6-dideoxy-beta-L-arabino-hexos-4-ulose; D-glycero-alpha-D-manno-Heptose 7-phosphate; D-glycero-alpha-D-manno-Heptose 1,7-bisphosphate; D-glycero-alpha-D-manno-Heptose 1-phosphate; GDP-D-glycero-alpha-D-manno-heptose; dTDP-3-amino-3,6-dideoxy-alpha-D-galactopyranose; dTDP-3-dehydro-6-deoxy-alpha-D-galactopyranose; UDP-4-amino-4,6-dideoxy-N-acetyl-beta-L-altrosamine; UDP-2,4-bis(acetamido)-2,4,6-trideoxy-beta-L-altropyranose; 2,4-Bis(acetamido)-2,4,6-trideoxy-beta-L-altropyranose; Pseudaminic acid; CMP-pseudaminic acid; dTDP-3-acetamido-3,6-dideoxy-alpha-D-galactopyranose; UDP-N,N'-diacetylbacillosamine; UDP-2-acetamido-3-amino-2,3-dideoxy-alpha-D-glucuronate; UDP-2-acetamido-2-deoxy-alpha-D-ribo-hex-3-uluronate; dTDP-4-acetamido-4,6-dideoxy-alpha-D-galactose; N,N'-Diacetyllegionaminate; CMP-N,N'-diacetyllegionaminate; 2,4-Diacetamido-2,4,6-trideoxy-D-mannopyranose; GDP-4-dehydro-3,6-dideoxy-alpha-D-mannose; GDP-beta-L-colitose; GDP-4-amino-4,6-dideoxy-alpha-D-mannose; GDP-4-acetamido-4,6-dideoxy-alpha-D-mannose; dTDP-alpha-D-fucofuranose; UDP-2-acetamido-2,6-dideoxy-beta-L-talose; UDP-2-acetamido-2,6-dideoxy-beta-L-lyxo-4-hexulose; UDP-N-acetyl-beta-L-fucosamine; 3-Deoxy-D-glycero-D-galacto-non-2-ulopyranosonate; 3-Deoxy-D-glycero-D-galacto-non-2-ulopyranosonate 9-phosphate; CMP-3-deoxy-D-glycero-D-galacto-non-2-ulopyranosonate; UDP-2-acetamido-2-deoxy-alpha-D-galacturonamide; UDP-2,3-dideoxy-2-acetamido-3-acetamidino-alpha-D-mannuronic acid; UDP-2-acetamido-4-(D-alanylamino)-2,4,6-trideoxy-alpha-D-glucopyranose; UDP-2-acetamido-4-(D-alanylamino)-2,4,6-trideoxy-alpha-D-mannopyranose; 2-Acetamido-4-(D-alanylamino)-2,4,6-trideoxy-D-mannopyranose; 5-N-Acetyl-7-N-(D-alanyl)-legionaminic acid; CMP-5-N-acetyl-7-N-(D-alanyl)-legionaminic acid; UDP-2,4-diacetamido-2,4,6-trideoxy-beta-L-idose; UDP-2,4-diacetamido-2,4,6-trideoxy-beta-L-gulose; 2,4-Diacetamido-2,4,6-trideoxy-beta-L-gulose; 5,7-Diacetamido-3,5,7,9-tetradeoxy-L-glycero-D-galacto-non-2-ulosonic acid; CMP-5,7-diacetamido-3,5,7,9-tetradeoxy-L-glycero-D-galacto-non-2-ulosonic acid; dTDP-3-acetamido-3,6-dideoxy-alpha-D-glucose; UDP-2-acetamido-2,6-dideoxy-alpha-D-galactose; UDP-2-acetamido-2,6-dideoxy-alpha-D-glucose; UDP-2,6-dideoxy-2-acetamidino-beta-L-galactose; UDP-4-amino-4,6-dideoxy-N-acetyl-beta-L-idosamine; GDP-N-formyl-alpha-D-perosamine; UDP-2-acetamido-4-amino-2,4,6-trideoxy-D-galactose; UDP-2-acetamido-2-deoxy-L-altruronic acid; UDP-N-acetyl-alpha-D-xylosamine; UDP-yelosamine

[Modules complete in this genome]
* CMP-KDO biosynthesis, ribulose-5P => CMP-KDO (M00063)
* ADP-LDmanHep biosynthesis, sedoheptulose-7P => ADP-LDmanHep (M00064)
* dTDP-L-Rha biosynthesis, Glc-1P => dTDP-L-Rha (M00793)
* GDP-L-Fuc biosynthesis, GDP-Man => GDP-L-Fuc (M01016)
* UDP-GalNAcA biosynthesis, UDP-GlcNAc => UDP-GalNAcA (M01036)
* GDP-D-Rha4N biosynthesis, Fru-6P => GDP-D-Rha4N (M01006)
* UDP-ManNAcA biosynthesis, UDP-GlcNAc => UDP-ManNAcA (M01014)

[Related pathways]
* Pentose phosphate pathway; Fructose and mannose metabolism; Amino sugar and nucleotide sugar metabolism; Lipopolysaccharide biosynthesis
